AGORA2 Streptococcus pneumoniae SPAR55, a genome-scale metabolic model of Streptococcus pneumoniae SPAR55: subsystems with one or two reactions

Benzoate degradation
- 2-Hydroxymuconate ⇌ 4-Oxalocrotonate in the cytosol. 4-oxalocrotonate tautomerase (EC 5.3.2.6), encoded by SPAR55_RS08045.

Fatty acid oxidation
- acyl carrier protein + Acetyl-CoA ⇌ Acetyl-ACP + CoA in the cytosol. Acetyl Coenzyme A Acp Transacylase (EC 2.3.1.38), encoded by SPAR55_RS05125 and SPAR55_RS05150.
- acyl carrier protein + Malonyl-CoA ⇌ CoA + Malonyl-[acyl-carrier protein] in the cytosol. Malonyl Coenzyme A-Acp Transacylase (EC 2.3.1.85), encoded by SPAR55_RS05140.

Ascorbate and aldarate metabolism
- L-ascorbate-6-phosphate + H2O → 3-keto-L-gulonate-6-phosphate + H+ in the cytosol. L-ascorbate 6-phosphate lactonase (EC 3.1.1.-), encoded by SPAR55_RS12995.

Biotin metabolism
- Holocarboxylase (biotin covalent bound to Lys residue of apoC) + ATP + Bicarbonate → ADP + Carboxybiotin-carboxyl-carrier protein + H+ + phosphate in the cytosol. biotin-carboxyl-carrier-protein:carbon-dioxide ligase (ADP-forming), encoded by SPAR55_RS05165 and SPAR55_RS12175 and unknown gene and SPAR55_RS05155.

N-glycan degradation
- Dolichyl phosphate D-mannose, human liver homolog + 10 H2O ⇌ dolichyl phosphate(2-) + 10 H+ + 10 D-Mannose in the cytosol. Dolichyl-beta-D-mannosyl-phosphate dolichylphosphohydrolase, no gene assigned.

Citric acid cycle
- 2-Demethylmenaquinol 8 + Fumarate → 2-Demethylmenaquinone 8 + Succinate in the cytosol. fumarate reductase (EC 1.3.99.1), no gene assigned.

Nucleotide sugar metabolism
- dTTP + D-Glucose 1-phosphate + H+ → dTDP-glucose(2-) + Diphosphate in the cytosol. Glucose-1-Phosphate Thymidylyltransferase (EC 2.7.7.24), encoded by SPAR55_RS04835.
- dTDP-glucose(2-) → dTDP-4-dehydro-6-deoxy-alpha-D-glucose(2-) + H2O in the cytosol. DTDPglucose 4, 6-Dehydratase (EC 4.2.1.46), encoded by SPAR55_RS04845.

tRNA Charging
- L-Glutamyl-tRNA(Glu) + H+ + NADPH → L-Glutamate 1-semialdehyde + NADP+ + tRNA (Glu) in the cytosol. glutamyl-tRNA reductase (EC 1.2.1.70), no gene assigned.
- ATP + L-glutamate + tRNA (Glu) → AMP + L-Glutamyl-tRNA(Glu) + Diphosphate in the cytosol. Glutamyl-tRNA synthetase (EC 6.1.1.17), encoded by SPAR55_RS13265.

Miscellaneous
- CO2 + H2O ⇌ H+ + Bicarbonate in the cytosol. Carboxylic Acid Dissociation (EC 4.2.1.1), encoded by SPAR55_RS13610.
- 4 Fe2+ + 4 H+ + O2 ⇌ 4 Fe3+ + 2 H2O in the extracellular space. Fe (II):Oxygen Oxidoreductase (EC 1.16.3.1), no gene assigned.

N-glycan metabolism
- dolichyl phosphate(2-) + GDP-alpha-D-mannose(2-) → Dolichyl phosphate D-mannose, human liver homolog + GDP in the cytosol. GDPmannose:Dolichyl-Phosphate O-Beta-D-Mannosyltransferase (EC 2.4.1.83), no gene assigned.

Biosynthesis of siderophore group nonribosomal peptides
- H2O + Isochorismate → 2,3-Dihydro-2,3-dihydroxybenzoate + Pyruvate in the cytosol. isochorismatase (EC 3.3.2.1), encoded by SPAR55_RS11455.

Glyoxylate and dicarboxylate metabolism
- 2-phosphonatoglycolate(3-) + H2O → glycolate + phosphate in the cytosol. Phosphoglycolate Phosphatase (EC 3.1.3.18), encoded by SPAR55_RS13965.

Oxidative phosphorylation
- H2O + Diphosphate → H+ + 2 phosphate in the cytosol. Inorganic Diphosphatase (EC 3.6.1.1), encoded by SPAR55_RS09955.

Lipoate metabolism
- ATP + Lipoate ⇌ lipoyl-AMP(1-) + Diphosphate in the cytosol. RE1944 (EC 2.3.1.65), encoded by SPAR55_RS08290.

ROS detoxification
- 2 H+ + 2 superoxide → Hydrogen peroxide + O2 in the cytosol. Superoxide Dismutase (EC 1.15.1.1), encoded by SPAR55_RS06695.
- Hydrogen peroxide + Reduced thioredoxin → 2 H2O + Oxidized thioredoxin in the cytosol. hydrogen peroxide reductase (thioredoxin) (EC 1.11.1.7), encoded by SPAR55_RS11515.

Lipopolysaccharide biosynthesis
- dTDP-4-dehydro-6-deoxy-L-mannose(2-) + H+ + NADPH ⇌ dTDP-L-rhamnose + NADP+ in the cytosol. dTDP-4-dehydrorhamnose reductase, reversible (EC 1.1.1.133), encoded by SPAR55_RS04850.

Others
- H2O + Peptide-L-methionine + Oxidized thioredoxin ⇌ Peptide-L-methionine (R)-S-oxide + Reduced thioredoxin in the cytosol. Peptide-methionine thioredoxin-disulfide S-oxidoreductase, encoded by SPAR55_RS09185 or SPAR55_RS06205.

Sulfur metabolism
- H+ + NADPH + Oxidized thioredoxin ⇌ NADP+ + Reduced thioredoxin in the cytosol. Thioredoxin reductase (EC 1.8.1.9), encoded by SPAR55_RS10115 or SPAR55_RS09595.

Methane metabolism
- formaldehyde + D-xylulose 5-phosphate(2-) ⇌ glycerone + Glyceraldehyde 3-phosphate in the cytosol. D-Xylulose-5-phosphate:formaldehyde glycolaldehydetransferase, no gene assigned.

Unassigned
- ATP + D-glycerate → 3-Phospho-D-glycerate + ADP + H+ in the cytosol. ATP:(R)-Glycerate 3-Phosphotransferase Ec:2.7.1.31, encoded by SPAR55_RS10435 or SPAR55_RS05770.